One subsystem of AGORA2 Streptococcus pneumoniae GA13430, a genome-scale metabolic model of Streptococcus pneumoniae GA13430, version 2.01: 11 reactions and 9 genes.

reaction | equation | compartment | EC | gene rule | PMID
NAD Kinase | ATP + NAD+ → ADP + H+ + NADP+ | cytosol | 2.7.1.23 | CN23_RS08130 | -
NAD kinase (dTTP) | dTTP + NAD+ → dTDP + H+ + NADP+ | cytosol | 2.7.1.23 | CN23_RS08130 | -
Nicotinate-Nucleotide Diphosphorylase (Carboxylating) | 2 H+ + 5-Phospho-alpha-D-ribose 1-diphosphate + quinolinate(2-) → CO2 + Nicotinate D-ribonucleotide + Diphosphate | cytosol | 2.4.2.19 | 760770.3.1956.peg | -
Nicotinate-Nucleotide Adenylyltransferase | ATP + H+ + Nicotinate D-ribonucleotide → Deamino-NAD+ + Diphosphate | cytosol | 2.7.7.1, 2.7.7.18 | 760770.3.1659_4.peg | -
NAD synthase (nh3) | ATP + Deamino-NAD+ + Ammonium → AMP + H+ + NAD+ + Diphosphate | cytosol | 6.3.1.5, 6.3.5.1 | 760770.3.1339.peg | -
Nicotinate-nucleotide dimethylbenzimidazole phosphoribosyltransferase | 5,6-Dimethylbenzimidazole + Nicotinate D-ribonucleotide → N1-(5-Phospho-alpha-D-ribosyl)-5,6-dimethylbenzimidazole + H+ + Nicotinate | cytosol | 2.4.2.21 | - | -
NAPRTase | H+ + Nicotinate + 5-Phospho-alpha-D-ribose 1-diphosphate → Nicotinate D-ribonucleotide + Diphosphate | cytosol | 2.4.2.11 | CN23_RS09655 | -
nucleotide phosphatase | H+ + Nicotinate + alpha-D-Ribose 1-phosphate ⇌ Nicotinate D-ribonucleoside + phosphate | cytosol | 2.4.2.1 | CN23_RS06805 or CN23_RS06825 | -
NADH peroxidase | Hydrogen peroxide + H+ + NADH → 2 H2O + NAD+ | cytosol | - | CN23_RS09885 | -
Purine-Nucleoside Phosphorylase | phosphate + N-Ribosylnicotinamide ⇌ H+ + Nicotinamide + alpha-D-Ribose 1-phosphate | cytosol | 2.4.2.-, 2.4.2.1 | (CN23_RS06805 or CN23_RS06825) or CN23_RS06805 | -
nicotinamidase | H2O + Nicotinamide → Nicotinate + Ammonium | cytosol | 3.5.1.19 | CN23_RS10440 | -

Genes: CN23_RS08130, 760770.3.1339.peg, CN23_RS09655, CN23_RS10440, 760770.3.1659_4.peg, 760770.3.1956.peg, CN23_RS06805, CN23_RS06825, CN23_RS09885

Subsystem: NAD metabolism